Benzoate degradation in Escherichia coli O44:H18 (strain 042 / EAEC)
Subsystem of Path2Models BMID000000142454, a genome-scale metabolic model of Escherichia coli O44:H18 (strain 042 / EAEC). It holds 10 reactions and 18 genes.
The model assigns no subsystems; reactions are grouped by the KEGG pathway of their KEGG reaction, so a group may be only a fragment of its pathway. Arrows are two-way because the pipeline did not curate directions.

1. (S)-3-Hydroxybutanoyl-CoA hydro-lyase, EC 4.2.1.-, 4.2.1.116, 4.2.1.17, 4.2.1.55
   H2O + crotonoyl-CoA(4-) ⇌ (S)-3-hydroxybutanoyl-CoA(4-)  (intracellular)
   Genes: EC042_2581 or EC042_4224

2. (S)-3-Hydroxybutanoyl-CoA:NADP+ oxidoreductase, EC 1.1.1.157, 1.1.1.35
   H(+) + acetoacetyl-CoA(4-) + NADPH ⇌ (S)-3-hydroxybutanoyl-CoA(4-) + NADP(+)  (intracellular)
   Genes: EC042_2581 or EC042_4224

3. Acetyl-CoA:acetyl-CoA C-acetyltransferase, EC 2.3.1.16, 2.3.1.9
   CoA + acetoacetyl-CoA(4-) ⇌ 2 acetyl-CoA(4-)  (intracellular)
   Genes: EC042_2465 or EC042_3042

4. Succinyl-CoA:acetyl-CoA C-acyltransferase, EC 2.3.1.-, 2.3.1.16, 2.3.1.174
   CoA + 3-oxoadipyl-CoA(5-) ⇌ acetyl-CoA(4-) + succinyl-CoA(5-)  (intracellular)
   Genes: EC042_2582

5. acetaldehyde:NAD+ oxidoreductase (CoA-acetylating), EC 1.2.1.10
   H(+) + NADH(2-) + acetyl-CoA(4-) ⇌ CoA + acetaldehyde + NAD(+)  (intracellular)
   Genes: EC042_0388 or EC042_1294 or EC042_2654 or MetaCyc_GCV7_1668_MONOMER or MetaCyc_GCV7_3940_MONOMER or MetaCyc_GCV7_395_MONOMER or MetaCyc_GCV7_1303_MONOMER

6. 4-hydroxy-2-oxopentanoate pyruvate-lyase (acetaldehyde-forming), EC 4.1.3.39
   pyruvate + acetaldehyde ⇌ 4-hydroxy-2-oxopentanoate  (intracellular)
   Genes: EC042_0389 or MetaCyc_GCV7_396_MONOMER

7. R02601, EC 4.2.1.-, 4.2.1.80
   H2O + 2-Hydroxy-2,4-pentadienoate ⇌ 4-hydroxy-2-oxopentanoate  (intracellular)
   Genes: EC042_0387 or MetaCyc_GCV7_394_MONOMER

8. benzene,NADH:oxygene 1,2-oxidoreductase, EC 1.14.12.3
   H(+) + NADH(2-) + benzene + dioxygen ⇌ cis-1,2-dihydrobenzene-1,2-diol + NAD(+)  (intracellular)
   Genes: EC042_2744 or EC042_2746

9. 2-Hydroxymuconate semialdehyde:NAD+ 6-oxidoreductase, EC 1.2.1.-, 1.2.1.32, 1.2.1.85
   2-Hydroxymuconate semialdehyde + H2O + NAD(+) ⇌ H(+) + NADH(2-) + (3E)-2-oxohex-3-enedioate  (intracellular)

10. 4-Oxalocrotonate carboxy-lyase, EC 4.1.1.77
   H(+) + (3E)-2-oxohex-3-enedioate ⇌ CO(2) + 2-Hydroxy-2,4-pentadienoate  (intracellular)

Genes: EC042_2581, EC042_4224, EC042_2465, EC042_3042, EC042_0389, MetaCyc_GCV7_396_MONOMER, EC042_0387, MetaCyc_GCV7_394_MONOMER, EC042_2744, EC042_2746, EC042_2582, EC042_0388, EC042_1294, EC042_2654, MetaCyc_GCV7_1668_MONOMER, MetaCyc_GCV7_3940_MONOMER, MetaCyc_GCV7_395_MONOMER, MetaCyc_GCV7_1303_MONOMER